One subsystem of AGORA 1.03 Weissella cibaria KACC 11862, a genome-scale metabolic model of Weissella cibaria KACC 11862: 24 reactions and 18 genes.

1. dihydroneopterin aldolase
   Dihydroneopterin -> 2-Amino-4-hydroxy-6-hydroxymethyl-7,8-dihydropteridine + glycolaldehyde  (cytosol)
   Genes: g.28337.CDS.756

2. dihydropteroate synthase
   2-Amino-4-hydroxy-6-hydroxymethyl-7,8-dihydropteridine + 4-Aminobenzoate -> Dihydropteroate + Water  (cytosol)
   Genes: g.28337.CDS.913

3. dihydrofolate synthase, EC 6.3.2.12, 6.3.2.17
   ATP + Dihydropteroate + L-glutamate(1-) -> ADP + 7,8-Dihydrofolate + proton + hydrogenphosphate  (cytosol)
   Genes: 911104.3.peg.1411 or 911104.3.peg.369 or 911104.3.peg.513

4. Dihydrofolate Reductase, EC 1.5.1.3
   7,8-Dihydrofolate + proton + Nicotinamide adenine dinucleotide phosphate - reduced <-> Nicotinamide adenine dinucleotide phosphate + 5,6,7,8-Tetrahydrofolate  (cytosol)
   Genes: unknown gene

5. Folylpolyglutamate Synthetase
   ATP + 4 L-glutamate(1-) + 5,6,7,8-Tetrahydrofolate -> pentaglutamyl folate (THF) + ADP + 3 Water + proton + hydrogenphosphate  (cytosol)
   Genes: 911104.3.peg.1411 or 911104.3.peg.369 or 911104.3.peg.513

6. TetrahydrofolateL-glutamate gamma-ligase (ADP-forming), EC 6.3.2.17
   ATP + L-glutamate(1-) + 5,6,7,8-Tetrahydrofolate -> ADP + proton + hydrogenphosphate + Tetrahydrofolyl-[Glu](2)  (cytosol)
   Genes: (g.28337.CDS.1661 or g.28337.CDS.168 or g.28337.CDS.929) and (g.28337.CDS.1661 or g.28337.CDS.168 or g.28337.CDS.929)

7. Formate-Tetrahydrofolate Ligase
   ATP + Formate + 5,6,7,8-Tetrahydrofolate -> 10-Formyltetrahydrofolate + ADP + hydrogenphosphate  (cytosol)
   Genes: g.28337.CDS.1624

8. Folylpolyglutamate Synthetase (10Fthf)
   10-Formyltetrahydrofolate + ATP + 4 L-glutamate(1-) -> 10-formyltetrahydrofolate-[Glu](5) + ADP + 3 Water + proton + hydrogenphosphate  (cytosol)
   Genes: (g.28337.CDS.929 or g.28337.CDS.168 or g.28337.CDS.1661) and (g.28337.CDS.1661 or g.28337.CDS.929 or g.28337.CDS.168)

9. Methenyltetrahydrofolate Cyclohydrolase, EC 1.5.1.15, 3.5.4.9
   Water + 5,10-Methenyltetrahydrofolate <-> 10-Formyltetrahydrofolate + proton  (cytosol)
   Genes: g.28337.CDS.1624 or (g.28337.CDS.1122 and g.28337.CDS.1122)

10. Glutamate formiminotransferase (EC 2.1.2.5) @ Glutamate formyltransferase
   5-Formiminotetrahydrofolate + L-glutamate(1-) <-> N-Formimidoyl-L-glutamate + proton + 5,6,7,8-Tetrahydrofolate  (cytosol)
   Genes: g.28337.CDS.1284

11. Glycine Cleavage System, EC 1.4.4.2, 1.8.1.4, 2.1.2.10
   Glycine + Nicotinamide adenine dinucleotide + 5,6,7,8-Tetrahydrofolate -> carbon dioxide + 5,10-Methylenetetrahydrofolate + Nicotinamide adenine dinucleotide - reduced + Ammonium  (cytosol)
   Genes: g.28337.CDS.1415

12. methylenetetrahydrofolate reductase NADPH2
   5-Methyltetrahydrofolate + Nicotinamide adenine dinucleotide phosphate <-> 2 proton + 5,10-Methylenetetrahydrofolate + Nicotinamide adenine dinucleotide phosphate - reduced  (cytosol)
   Genes: unknown gene

13. Methylenetetrahydrofolate Dehydrogenase (NADP), EC 1.5.1.5
   5,10-Methylenetetrahydrofolate + Nicotinamide adenine dinucleotide phosphate <-> 5,10-Methenyltetrahydrofolate + Nicotinamide adenine dinucleotide phosphate - reduced  (cytosol)
   Genes: g.28337.CDS.1122 and g.28337.CDS.1122

14. aminomethyltransferase
   5-formyltetrahydrofolate(2-) + proton <-> Water + 5,10-Methenyltetrahydrofolate  (cytosol)
   Genes: g.28337.CDS.1415

15. 2-amino-4-hydroxy-6-hydroxymethyldihydropteridine diphosphokinase
   2-Amino-4-hydroxy-6-hydroxymethyl-7,8-dihydropteridine + ATP -> 2-Amino-4-hydroxy-6-hydroxymethyl-7,8-dihydropteridine diphosphate + AMP + proton  (cytosol)
   Genes: g.28337.CDS.127

16. dihydropteroate synthase, EC 2.5.1.15
   2-Amino-4-hydroxy-6-hydroxymethyl-7,8-dihydropteridine diphosphate + 4-Aminobenzoate -> Dihydropteroate + Diphosphate  (cytosol)
   Genes: g.28337.CDS.913

17. tetrahydrofolate NADP oxidoreductase, reversed
   Folate + proton + 2 Nicotinamide adenine dinucleotide phosphate - reduced -> 2 Nicotinamide adenine dinucleotide phosphate + 5,6,7,8-Tetrahydrofolate  (cytosol)
   Genes: unknown gene

18. 5-Formethyltetrahydrofolate Cyclo-Ligase, EC 6.3.3.2
   5-formyltetrahydrofolate(2-) + ATP -> ADP + 5,10-Methenyltetrahydrofolate + hydrogenphosphate  (cytosol)
   Genes: g.28337.CDS.885

19. 6-hydroxymethyl-dihydropterin pyrophosphokinase, EC 2.7.6.3
   6-hydroxymethyl dihydropterin + ATP -> 6-hydroxymethyl-dihydropterin pyrophosphate + AMP + proton  (cytosol)
   Genes: 911104.3.peg.515

20. dihydropteroate synthase, EC 2.5.1.15
   4-Aminobenzoate + 6-hydroxymethyl-dihydropterin pyrophosphate -> Dihydropteroate + Diphosphate  (cytosol)
   Genes: 911104.3.peg.512

21. GTP 7, 8-8, 9-Dihydrolase, EC 3.5.4.16
   GTP + Water -> Formamidopyrimidine nucleoside triphosphate  (cytosol)
   Genes: g.28337.CDS.186 or g.28337.CDS.1117

22. Formamidopyrimidine Nucleoside Triphosphate 7, 8-8, 9-Dihydrolase, EC 3.5.4.16
   Formamidopyrimidine nucleoside triphosphate + Water -> 2,5-Diaminopyrimidine nucleoside triphosphate + Formate + proton  (cytosol)
   Genes: g.28337.CDS.186 or g.28337.CDS.1117

23. GTP 7, 8-8, 9-Dihydrolase, EC 3.5.4.16
   2,5-Diaminopyrimidine nucleoside triphosphate -> 2,5-Diamino-6-(5-triphosphoryl-3,4-trihydroxy-2-oxopentyl)- amino-4-oxopyrimidine  (cytosol)
   Genes: g.28337.CDS.186 or g.28337.CDS.1117

24. 2-Amino-4-Hydroxy-6- (Erythro-1, 2, 3-Trihydroxypropyl) Dihydropteridine Triphosphate 7, 8-8, 9-Dihydrolase, EC 3.5.4.16
   7,8-dihydroneopterin 3-triphosphate(4-) + Water -> 2,5-Diamino-6-(5-triphosphoryl-3,4-trihydroxy-2-oxopentyl)- amino-4-oxopyrimidine  (cytosol)
   Genes: g.28337.CDS.186 or g.28337.CDS.1117

Subsystem: Folate metabolism